Cardiolipin Biosynthesis CL(a-15:0/18:2(9Z,11Z)/i-21:0/a-25:0) (SMP0323910)

Organism: Mus musculus
Category: Metabolite Pathway / Metabolic

Summary:
Cardiolipin (CL) is an important component of the inner mitochondrial membrane where it constitutes about 20% of the total lipid composition. It is essential for the optimal function of numerous enzymes that are involved in mitochondrial energy metabolism (Wikipedia). Cardiolipin biosynthesis occurs mainly in the mitochondria, but there also exists an alternative synthesis route for CDP-diacylglycerol that takes place in the endoplasmic reticulum. This second route may supplement this pathway. All membrane-localized enzymes are coloured dark green in the image. First, dihydroxyacetone phosphate (or glycerone phosphate) from glycolysis is used by the cytosolic enzyme glycerol-3-phosphate dehydrogenase [NAD(+)] to synthesize sn-glycerol 3-phosphate. Second, the mitochondrial outer membrane enzyme glycerol-3-phosphate acyltransferase esterifies an acyl-group to the sn-1 position of sn-glycerol 3-phosphate to form 1-acyl-sn-glycerol 3-phosphate (lysophosphatidic acid or LPA). Third, the enzyme 1-acyl-sn-glycerol-3-phosphate acyltransferase converts LPA into phosphatidic acid (PA or 1,2-diacyl-sn-glycerol 3-phosphate) by esterifying an acyl-group to the sn-2 position of the glycerol backbone. PA is then transferred to the inner mitochondrial membrane to continue cardiolipin synthesis. Fourth, magnesium-dependent phosphatidate cytidylyltransferase catalyzes the conversion of PA into CDP-diacylglycerol. Fifth, CDP-diacylglycerol--glycerol-3-phosphate 3-phosphatidyltransferase synthesizes phosphatidylglycerophosphate (PGP). Sixth, phosphatidylglycerophosphatase and protein-tyrosine phosphatase dephosphorylates PGP to form phosphatidylglycerol (PG). Last, cardiolipin synthase catalyzes the synthesis of cardiolipin by transferring a phosphatidyl group from a second CDP-diacylglycerol to PG. It requires a divalent metal cation cofactor.

Reactions among these elements:
1. Dihydroxyacetone phosphate + NADH => Glycerol 3-phosphate + NAD; catalysed by Glycerol-3-phosphate dehydrogenase [NAD(+)], cytoplasmic (Gpd1)

Proteins:
Glycerol-3-phosphate dehydrogenase [NAD(+)], cytoplasmic (Gpd1, P13707); Glycerol-3-phosphate dehydrogenase [NAD(+)], cytoplasmic (Gpd1, Q5DTS5); 1-Acyl-sn-glycerol-3-phosphate acyltransferase epsilon (Agpat5, Q9D1E8); 1-acyl-sn-glycerol-3-phosphate acyltransferase epsilon (Agpat5, Q8CGN6); Phosphatidate cytidylyltransferase 2 (Cds2, Q99L43); Phosphatidate cytidylyltransferase 2 (Cds2, Q6NSU1); CDP-diacylglycerol--glycerol-3-phosphate 3-phosphatidyltransferase, mitochondrial (Pgs1, Q8BHF7); CDP-diacylglycerol--glycerol-3-phosphate 3-phosphatidyltransferase, mitochondrial (Pgs1, Q8R4R7); Phosphatidylglycerophosphatase and protein-tyrosine phosphatase 1 (Ptpmt1, Q66GT5); Phosphatidylglycerophosphatase and protein-tyrosine phosphatase 1 (Ptpmt1, Q9D622); Glycerol-3-phosphate acyltransferase; Cardiolipin synthase

Genes in the diagram:
Gpam, Crls1

Metabolites:
(9Z,11Z)-Octadecadienoyl-CoA; Anteisopentadecanoyl-CoA; CDP-DG(a-15:0/18:2(9Z,11Z)); CDP-DG(i-21:0/a-25:0); Coenzyme A; Cytidine monophosphate; Cytidine triphosphate; Dihydroxyacetone phosphate; Glycerol 3-phosphate; Hydrogen Ion; NAD; NADH; PG(16:0/16:0); Phosphate; Pyrophosphate; Water

References:
PMID 3027100, PMID 3755721, PMID 3015943, PMID 1721057, PMID 16682971, PMID 16141072